A KEGG organism pathway
Organism: Escherichia coli ABU 83972 (Prokaryotes > Bacteria > Enterobacteria > Escherichia) (part 8 of 10)
The steps and any description are KEGG's general ones. This genome's genes are matched to them by orthology.

Further reactions:
D-Mannose <=> D-Mannose 6-phosphate. Protein N(pi)-phospho-L-histidine + D-Mannose <=> Protein histidine + D-Mannose 6-phosphate (R02630, EC 2.7.1.191). Catalysed by mannose PTS system EIIAB component: manX (ECABU_c20760); mannose PTS system EIIC component: manY (ECABU_c20770); mannose PTS system EIID component: manZ (ECABU_c20780).
D-Fructose <=> D-Fructose 1-phosphate. Protein N(pi)-phospho-L-histidine + D-Fructose <=> Protein histidine + D-Fructose 1-phosphate (R03232, EC 2.7.1.202). Catalysed by fructose PTS system EIIA component: ECABU_c41210; fructose PTS system EIIB component: ECABU_c41200; fructose PTS system EIIBC or EIIC component: fruA (ECABU_c24980), ECABU_c41190.
alpha-D-Glucose <=> beta-D-Glucose (R01602, EC 5.1.3.3). Catalysed by aldose 1-epimerase: galM, yphB, ECABU_c43860.
beta-D-Glucose <=> beta-D-Glucose 6-phosphate. ATP + beta-D-Glucose <=> ADP + beta-D-Glucose 6-phosphate (R01600, EC 2.7.1.2). Catalysed by glucokinase: glk.
alpha-D-Glucose 6-phosphate <=> alpha-D-Glucose. Protein N(pi)-phospho-L-histidine + D-Glucose <=> Protein histidine + alpha-D-Glucose 6-phosphate (R02738, EC 2.7.1.199). Catalysed by sugar PTS system EIIA component: crr (ECABU_c27380); glucose PTS system EIICB or EIICBA component: ECABU_c13150; maltose/glucose PTS system EIICB component: malX (ECABU_c18730), ECABU_c31110; glucose PTS system EIICBA or EIICB component: ECABU_c43170.
CTP <=> CMP. CTP + H2O <=> CMP + Diphosphate (R00515, EC 3.6.1.65, 3.6.1.9, 3.6.1.-). Catalysed by nucleoside triphosphate diphosphatase: ECABU_c30520; nucleoside triphosphate pyrophosphatase: yhdE (ECABU_c36560); (d)CTP diphosphatase: nudG (ECABU_c20160).
CMP <=> Cytosine. CMP + H2O <=> Cytosine + D-Ribose 5-phosphate (R00510, EC 3.2.2.10). Catalysed by pyrimidine/purine-5'-nucleotide nucleosidase: ygdH.
CMP <=> Cytidine. CMP + H2O <=> Cytidine + Orthophosphate (R00511, EC 3.1.3.5, 3.1.3.-). Catalysed by 5'-nucleotidase: nagD; 5'/3'-nucleotidase: surE; pyrimidine 5'-nucleotidase: yjjG (ECABU_c50080); 5'-nucleotidase / UDP-sugar diphosphatase: ushA.
Cytidine <=> Uridine. Cytidine + H2O <=> Uridine + Ammonia (R01878, EC 3.5.4.5). Catalysed by cytidine deaminase: cdd (ECABU_c24730).
Uridine <=> Uracil. Uridine + H2O <=> Uracil + D-Ribose (R01080, EC 3.2.2.8). Catalysed by pyrimidine-specific ribonucleoside hydrolase: rihA (ECABU_c06980); ribosylpyrimidine nucleosidase: rihB (ECABU_c24930); non-specific riboncleoside hydrolase: ECABU_c00310.
Uracil <=> Cytosine. Cytosine + H2O <=> Uracil + Ammonia (R00974, EC 3.5.4.1). Catalysed by cytosine/creatinine deaminase: codA (ECABU_c04310).
Uracil <=> Pseudouridine 5'-phosphate. Uracil + D-Ribose 5-phosphate <=> Pseudouridine 5'-phosphate + H2O (R01055, EC 4.2.1.70). Catalysed by pseudouridylate synthase: yeiN (ECABU_c24960).
Cytidine <=> Cytosine. Cytidine + H2O <=> Cytosine + D-Ribose (R02137, EC 3.2.2.8). Catalysed by pyrimidine-specific ribonucleoside hydrolase: rihA; ribosylpyrimidine nucleosidase: rihB; non-specific riboncleoside hydrolase: ECABU_c00310.
Cytidine <=> Cytosine. Cytidine + Orthophosphate <=> Cytosine + alpha-D-Ribose 1-phosphate (R02296, EC 2.4.2.2). Catalysed by purine/pyrimidine-nucleoside phosphorylase: yaiE.
CMP <=> Cytidine. ATP + Cytidine <=> ADP + CMP (R00513, EC 2.7.1.48). Catalysed by uridine kinase: udk (ECABU_c24010).
CMP <=> Cytidine. UTP + Cytidine <=> UDP + CMP (R00516). Catalysed by uridine kinase: udk.
CMP <=> Cytidine. GTP + Cytidine <=> GDP + CMP (R00517, EC 2.7.1.48). Catalysed by uridine kinase: udk.
CMP <=> Cytidine. dATP + Cytidine <=> dADP + CMP (R01548). Catalysed by uridine kinase: udk.
CMP <=> Cytidine. dGTP + Cytidine <=> dGDP + CMP (R02091). Catalysed by uridine kinase: udk.
CMP <=> Cytidine. dCTP + Cytidine <=> dCDP + CMP (R02371). Catalysed by uridine kinase: udk.
CMP <=> Cytidine. dUTP + Cytidine <=> dUDP + CMP (R02372). Catalysed by uridine kinase: udk.
CDP <=> CMP. ATP + CMP <=> ADP + CDP (R00512, EC 2.7.4.25). Catalysed by CMP/dCMP kinase: cmk (ECABU_c09480).
dCTP <=> dCMP. dCTP + H2O <=> dCMP + Diphosphate (R01668, EC 3.6.1.65). Catalysed by (d)CTP diphosphatase: nudG.
dCTP <=> dUTP. dCTP + H2O <=> dUTP + Ammonia (R02325, EC 3.5.4.13). Catalysed by dCTP deaminase: dcd (ECABU_c24000).
dUDP <=> dUMP. ATP + dUMP <=> ADP + dUDP (R02098, EC 2.7.4.9). Catalysed by dTMP kinase: tmk.
dUTP <=> UTP. UTP + Formate <=> dUTP + CO2 + H2O (R11635, EC 1.1.98.6). Catalysed by ribonucleoside-triphosphate reductase (formate): nrdD.
CTP <=> dCTP. CTP + Formate <=> dCTP + CO2 + H2O (R11636, EC 1.1.98.6). Catalysed by ribonucleoside-triphosphate reductase (formate): nrdD.
L-Serine <=> D-Serine (R00589, EC 5.1.1.10). Catalysed by amino-acid racemase: ygeA.
D-Serine <=> Pyruvate. D-Serine <=> Pyruvate + Ammonia (R00221, EC 4.3.1.18). Catalysed by D-serine dehydratase: dsdA (ECABU_c26860).
L-Serine <=> Dehydroalanine. L-Serine <=> Dehydroalanine + H2O (R00590, EC 4.3.1.17). Catalysed by L-serine dehydratase: sdaA, sdaB, tdcG.
L-Serine <=> 5,10-Methylenetetrahydromethanopterin. L-Serine + 5,6,7,8-Tetrahydromethanopterin <=> 5,10-Methylenetetrahydromethanopterin + Glycine + H2O (R09099, EC 2.1.2.1). Catalysed by glycine hydroxymethyltransferase: glyA.
D-Glycerate <=> 2-Hydroxy-3-oxopropanoate. D-Glycerate + NAD+ <=> 2-Hydroxy-3-oxopropanoate + NADH + H+ (R01745, EC 1.1.1.60). Catalysed by 2-hydroxy-3-oxopropionate reductase: glxR (ECABU_c05890), garR (ECABU_c35380).
D-Glycerate <=> 2-Hydroxy-3-oxopropanoate. D-Glycerate + NADP+ <=> 2-Hydroxy-3-oxopropanoate + NADPH + H+ (R01747, EC 1.1.1.60). Catalysed by 2-hydroxy-3-oxopropionate reductase: glxR, garR.
Chitin <=> N-Acetyl-D-glucosamine. Chitin + H2O <=> N-Acetyl-D-glucosamine + Chitin (R01206, EC 3.2.1.14). Catalysed by bifunctional chitinase/lysozyme: ECABU_c37590.
Chitin <=> Chitobiose. Chitin + H2O <=> Chitobiose + Chitin (R02334, EC 3.2.1.14). Catalysed by bifunctional chitinase/lysozyme: ECABU_c37590.
Chitobiose <=> N-Acetyl-D-glucosamine. Chitobiose + H2O <=> 2 N-Acetyl-D-glucosamine (R00022, EC 3.2.1.52). Catalysed by beta-N-acetylhexosaminidase: nagZ (ECABU_c13210).
Uroporphyrinogen I <=> Coproporphyrinogen I. Uroporphyrinogen I <=> Coproporphyrinogen I + 4 CO2 (R04972, EC 4.1.1.37). Catalysed by uroporphyrinogen decarboxylase: hemE.
Heme <=> Heme O. Heme + H2O + trans,trans-Farnesyl diphosphate <=> Heme O + Diphosphate (R07411, EC 2.5.1.141). Catalysed by heme o synthase: cyoE (ECABU_c05070).
Hydroxyproline <=> L-1-Pyrroline-3-hydroxy-5-carboxylate. Hydroxyproline + NAD+ <=> L-1-Pyrroline-3-hydroxy-5-carboxylate + NADH + H+ (R03291, EC 1.5.1.2). Catalysed by pyrroline-5-carboxylate reductase: proC.
Hydroxyproline <=> L-1-Pyrroline-3-hydroxy-5-carboxylate. Hydroxyproline + NADP+ <=> L-1-Pyrroline-3-hydroxy-5-carboxylate + NADPH + H+ (R03293, EC 1.5.1.2). Catalysed by pyrroline-5-carboxylate reductase: proC.
alpha-D-Ribose 1-phosphate <=> D-Ribose 5-phosphate (R01057, EC 5.4.2.2, 5.4.2.7). Catalysed by phosphoglucomutase: pgm; phosphopentomutase: yhfW (ECABU_c37980), deoB (ECABU_c50180).
UMP <=> UTP. UTP + H2O <=> UMP + Diphosphate (R00662, EC 3.6.1.9, 3.6.1.-). Catalysed by nucleoside triphosphate diphosphatase: ECABU_c30520; nucleoside triphosphate pyrophosphatase: yhdE; UTP pyrophosphatase: ygjP (ECABU_c35040).
UMP <=> Uridine. UMP + H2O <=> Uridine + Orthophosphate (R00963, EC 3.1.3.5, 3.1.3.-). Catalysed by 5'-nucleotidase: nagD; 5'/3'-nucleotidase: surE; pyrimidine 5'-nucleotidase: yjjG; 5'-nucleotidase / UDP-sugar diphosphatase: ushA.
UMP <=> Uracil. UMP + Diphosphate <=> Uracil + 5-Phospho-alpha-D-ribose 1-diphosphate (R00966, EC 2.4.2.9). Catalysed by uracil phosphoribosyltransferase: upp (ECABU_c27980).
UMP <=> Uridine. UTP + Uridine <=> UDP + UMP (R00967). Catalysed by uridine kinase: udk.
UMP <=> Uridine. GTP + Uridine <=> GDP + UMP (R00968, EC 2.7.1.48). Catalysed by uridine kinase: udk.
UMP <=> Uridine. ITP + Uridine <=> IDP + UMP (R00970). Catalysed by uridine kinase: udk.
UMP <=> Uridine. dGTP + Uridine <=> dGDP + UMP (R01880). Catalysed by uridine kinase: udk.
UMP <=> Uridine. dTTP + Uridine <=> dTDP + UMP (R02097). Catalysed by uridine kinase: udk.
UMP <=> Uridine. dCTP + Uridine <=> dCDP + UMP (R02327). Catalysed by uridine kinase: udk.
UMP <=> Uridine. dUTP + Uridine <=> dUDP + UMP (R02332). Catalysed by uridine kinase: udk.
UMP <=> Uracil. UMP + H2O <=> Uracil + D-Ribose 5-phosphate (R12955, EC 3.2.2.10). Catalysed by pyrimidine/purine-5'-nucleotide nucleosidase: ygdH.
Riboflavin <=> FMN. FMN + H2O <=> Riboflavin + Orthophosphate (R00548, EC 3.1.3.102, 3.1.3.2). Catalysed by 4-phytase / acid phosphatase: appA (ECABU_c10140); acid phosphatase (class B): aphA (ECABU_c45970); FMN hydrolase / 5-amino-6-(5-phospho-D-ribitylamino)uracil phosphatase: ybjI; FMN hydrolase / 5-amino-6-(5-phospho-D-ribitylamino)uracil phosphatase: yigB.
Thiamin diphosphate <=> Thiamin monophosphate. Thiamin diphosphate + H2O <=> Thiamin monophosphate + Orthophosphate (R00615, EC 3.6.1.-). Catalysed by ribosome biogenesis GTPase / thiamine phosphate phosphatase: rsgA.
Thiamin diphosphate <=> Thiamin triphosphate. Thiamin diphosphate + ADP <=> Thiamin triphosphate + AMP (R11319, EC 2.7.4.3). Catalysed by adenylate kinase: adk.
Inositol 1-phosphate <=> myo-Inositol. Inositol 1-phosphate + H2O <=> myo-Inositol + Orthophosphate (R01185, EC 3.1.3.25). Catalysed by myo-inositol-1(or 4)-monophosphatase: suhB.
Menaquinone <=> Menaquinol. Menaquinone + H+ + NADH <=> Menaquinol + NAD+ (R02964, EC 1.6.5.2). Catalysed by NAD(P)H dehydrogenase (quinone): wrbA (ECABU_c10310), ECABU_c30150; NAD(P)H dehydrogenase (quinone): ytfG (ECABU_c47820).
2-Polyprenyl-6-methoxyphenol <=> 2-Polyprenyl-6-methoxy-1,4-benzoquinone. 2-Polyprenyl-6-methoxyphenol + Oxygen <=> 2-Polyprenyl-6-methoxy-1,4-benzoquinone + H2O (R08773, EC 1.14.13.-). Catalysed by 2-octaprenyl-6-methoxyphenol hydroxylase: ubiH.
2-Polyprenyl-6-methoxy-1,4-benzoquinone <=> 2-Polyprenyl-3-methyl-6-methoxy-1,4-benzoquinone. 2-Polyprenyl-6-methoxy-1,4-benzoquinone + S-Adenosyl-L-methionine <=> 2-Polyprenyl-3-methyl-6-methoxy-1,4-benzoquinone + S-Adenosyl-L-homocysteine (R08774). Catalysed by demethylmenaquinone methyltransferase / 2-methoxy-6-polyprenyl-1,4-benzoquinol methylase: ubiE.
2-Polyprenyl-3-methyl-6-methoxy-1,4-benzoquinone <=> 2-Polyprenyl-3-methyl-5-hydroxy-6-methoxy-1,4-benzoquinone. 2-Polyprenyl-3-methyl-6-methoxy-1,4-benzoquinone + Reduced acceptor + Oxygen <=> 2-Polyprenyl-3-methyl-5-hydroxy-6-methoxy-1,4-benzoquinone + Acceptor + H2O (R08775, EC 1.14.13.-). Catalysed by 3-demethoxyubiquinol 3-hydroxylase: ubiF.
Links Ubiquinol and Ubiquinone. 2 Ubiquinol + Oxygen + 4 H+ <=> 2 Ubiquinone + 2 H2O + 4 H+ (R11325, EC 7.1.1.7). Catalysed by cytochrome bd ubiquinol oxidase subunit I: cydA (ECABU_c07770), appC (ECABU_c10110); cytochrome bd ubiquinol oxidase subunit II: cydB (ECABU_c07780), appB (ECABU_c10120).
Links Ubiquinol and Ubiquinone. 2 Ubiquinol + Oxygen + 8 H+ <=> 2 Ubiquinone + 2 H2O + 8 H+ (R11335, EC 7.1.1.3). Catalysed by cytochrome o ubiquinol oxidase subunit II: cyoA (ECABU_c05110); cytochrome o ubiquinol oxidase subunit I: cyoB (ECABU_c05100).
meso-2,6-Diaminoheptanedioate <=> UDP-N-acetylmuramoyl-L-alanyl-gamma-D-glutamyl-meso-2,6-diaminopimelate. ATP + UDP-N-acetylmuramoyl-L-alanyl-D-glutamate + meso-2,6-Diaminoheptanedioate <=> ADP + Orthophosphate + UDP-N-acetylmuramoyl-L-alanyl-gamma-D-glutamyl-meso-2,6-diaminopimelate (R02788, EC 6.3.2.13). Catalysed by UDP-N-acetylmuramoyl-L-alanyl-D-glutamate--2,6-diaminopimelate ligase: murE (ECABU_c00900).
UDP-N-acetylmuramoyl-L-alanyl-gamma-D-glutamyl-meso-2,6-diaminopimelate <=> UDP-N-acetylmuramoyl-L-alanyl-D-glutamyl-6-carboxy-L-lysyl-D-alanyl-D-alanine. ATP + UDP-N-acetylmuramoyl-L-alanyl-gamma-D-glutamyl-meso-2,6-diaminopimelate + D-Alanyl-D-alanine <=> ADP + Orthophosphate + UDP-N-acetylmuramoyl-L-alanyl-D-glutamyl-6-carboxy-L-lysyl-D-alanyl-D-alanine (R04617, EC 6.3.2.10). Catalysed by UDP-N-acetylmuramoyl-tripeptide--D-alanyl-D-alanine ligase: murF (ECABU_c00910).
UDP-N-acetylmuramoyl-L-alanyl-D-glutamyl-6-carboxy-L-lysyl-D-alanyl-D-alanine <=> Undecaprenyl-diphospho-N-acetylmuramoyl-L-alanyl-D-glutamyl-meso-2,6-diaminopimeloyl-D-alanyl-D-alanine. UDP-N-acetylmuramoyl-L-alanyl-D-glutamyl-6-carboxy-L-lysyl-D-alanyl-D-alanine + di-trans,poly-cis-Undecaprenyl phosphate <=> UMP + Undecaprenyl-diphospho-N-acetylmuramoyl-L-alanyl-D-glutamyl-meso-2,6-diaminopimeloyl-D-alanyl-D-alanine (R05630, EC 2.7.8.13). Catalysed by phospho-N-acetylmuramoyl-pentapeptide-transferase: mraY (ECABU_c00920).
Undecaprenyl-diphospho-N-acetylmuramoyl-L-alanyl-D-glutamyl-meso-2,6-diaminopimeloyl-D-alanyl-D-alanine <=> Undecaprenyl-diphospho-N-acetylmuramoyl-(N-acetylglucosamine)-L-alanyl-D-glutamyl-meso-2,6-diaminopimeloyl-D-alanyl-D-alanine. Undecaprenyl-diphospho-N-acetylmuramoyl-L-alanyl-D-glutamyl-meso-2,6-diaminopimeloyl-D-alanyl-D-alanine + UDP-N-acetyl-alpha-D-glucosamine <=> Undecaprenyl-diphospho-N-acetylmuramoyl-(N-acetylglucosamine)-L-alanyl-D-glutamyl-meso-2,6-diaminopimeloyl-D-alanyl-D-alanine + UDP (R05032, EC 2.4.1.227). Catalysed by UDP-N-acetylglucosamine--N-acetylmuramyl-(pentapeptide) pyrophosphoryl-undecaprenol N-acetylglucosamine transferase: murG (ECABU_c00950).
UDP-glucose <=> D-Glucose 1-phosphate. UDP-glucose + H2O <=> UMP + D-Glucose 1-phosphate (R00287, EC 3.6.1.9). Catalysed by nucleoside triphosphate diphosphatase: ECABU_c30520.
Sucrose <=> D-Glucose + D-Fructose. Sucrose + H2O <=> D-Fructose + D-Glucose (R00801, EC 3.2.1.20). Catalysed by alpha-glucosidase: malZ (ECABU_c04810).
alpha,alpha-Trehalose <=> D-Glucose. alpha,alpha-Trehalose + H2O <=> 2 D-Glucose (R00010, EC 3.2.1.28). Catalysed by alpha,alpha-trehalase: treA (ECABU_c14680), treF (ECABU_c39580).
UDP-glucose <=> alpha,alpha'-Trehalose 6-phosphate. UDP-glucose + alpha-D-Glucose 6-phosphate <=> UDP + alpha,alpha'-Trehalose 6-phosphate (R02737, EC 2.4.1.15). Catalysed by trehalose 6-phosphate synthase: otsA (ECABU_c21540).
alpha,alpha'-Trehalose 6-phosphate <=> D-Glucose. H2O + alpha,alpha'-Trehalose 6-phosphate <=> D-Glucose + D-Glucose 6-phosphate (R00837, EC 3.2.1.93). Catalysed by trehalose-6-phosphate hydrolase: treC (ECABU_c48050).
alpha,alpha'-Trehalose 6-phosphate <=> alpha,alpha-Trehalose. alpha,alpha'-Trehalose 6-phosphate + H2O <=> alpha,alpha-Trehalose + Orthophosphate (R02778, EC 3.1.3.12). Catalysed by trehalose 6-phosphate phosphatase: otsB (ECABU_c21550).
UDP-glucose <=> Cellulose. UDP-glucose + Cellulose <=> UDP + Cellulose (R02889, EC 2.4.1.12). Catalysed by cellulose synthase (UDP-forming): bcsA (ECABU_c39720).
Cellobiose <=> D-Glucose. Cellobiose + H2O <=> 2 D-Glucose (R00306, EC 3.2.1.21). Catalysed by beta-glucosidase: bglX.
Cellodextrin <=> Cellobiose. Cellodextrin + (n-2) H2O <=> (n-2) D-Glucose + Cellobiose (R02887, EC 3.2.1.21). Catalysed by beta-glucosidase: bglX.
beta-D-Glucoside <=> D-Glucose. beta-D-Glucoside + H2O <=> D-Glucose + ROH (R03527, EC 3.2.1.21). Catalysed by beta-glucosidase: bglX.
D-Glucarate <=> 5-Dehydro-4-deoxy-D-glucarate. D-Glucarate <=> 5-Dehydro-4-deoxy-D-glucarate + H2O (R02752, EC 4.2.1.40). Catalysed by glucarate dehydratase: gudD (ECABU_c30560).
5-Dehydro-4-deoxy-D-glucarate <=> 2-Hydroxy-3-oxopropanoate. 5-Dehydro-4-deoxy-D-glucarate <=> Pyruvate + 2-Hydroxy-3-oxopropanoate (R02754, EC 4.1.2.20). Catalysed by 2-dehydro-3-deoxyglucarate aldolase: garL.
D-Glucarate <=> 2-Dehydro-3-deoxy-D-glucarate. D-Glucarate <=> 2-Dehydro-3-deoxy-D-glucarate + H2O (R08056, EC 4.2.1.40). Catalysed by glucarate dehydratase: gudD.
L-Gulonate <=> D-Fructuronate. L-Gulonate + NAD+ <=> D-Fructuronate + NADH + H+ (R10848, EC 1.1.1.380). Catalysed by L-gulonate 5-dehydrogenase: rspB (ECABU_c17760).
3-Dehydro-L-gulonate <=> (4R,5S)-4,5,6-Trihydroxy-2,3-dioxohexanoate. 3-Dehydro-L-gulonate + NAD+ <=> (4R,5S)-4,5,6-Trihydroxy-2,3-dioxohexanoate + NADH + H+ (R02637, EC 1.1.1.130). Catalysed by 3-dehydro-L-gulonate 2-dehydrogenase: dlgD (ECABU_c40180).
3-Dehydro-L-gulonate <=> (4R,5S)-4,5,6-Trihydroxy-2,3-dioxohexanoate. 3-Dehydro-L-gulonate + NADP+ <=> (4R,5S)-4,5,6-Trihydroxy-2,3-dioxohexanoate + NADPH + H+ (R02639, EC 1.1.1.130). Catalysed by 3-dehydro-L-gulonate 2-dehydrogenase: dlgD.
3-Dehydro-L-gulonate <=> 3-Dehydro-L-gulonate 6-phosphate. 3-Dehydro-L-gulonate + ATP <=> 3-Dehydro-L-gulonate 6-phosphate + ADP (R07127, EC 2.7.1.53). Catalysed by L-xylulokinase: lyxK (ECABU_c40240).
L-Xylulose <=> L-Xylulose 5-phosphate. ATP + L-Xylulose <=> ADP + L-Xylulose 5-phosphate (R01901, EC 2.7.1.53). Catalysed by L-xylulokinase: lyxK.
L-Xylulose <=> L-Xylulose 1-phosphate. ATP + L-Xylulose <=> ADP + L-Xylulose 1-phosphate (R01902, EC 2.7.1.5). Catalysed by rhamnulokinase: rhaB (ECABU_c44090).
L-Xylulose 1-phosphate <=> Glycolaldehyde. L-Xylulose 1-phosphate <=> Glycerone phosphate + Glycolaldehyde (R01785, EC 4.1.2.19). Catalysed by rhamnulose-1-phosphate aldolase: rhaD (ECABU_c44070).
L-Arabinose <=> L-Ribulose (R01761, EC 5.3.1.4). Catalysed by L-arabinose isomerase: araA (ECABU_c00680).
O-Succinyl-L-homoserine <=> 2-Oxobutanoate. O-Succinyl-L-homoserine + H2O <=> 2-Oxobutanoate + Succinate + Ammonia (R00999, EC 2.5.1.48). Catalysed by cystathionine gamma-synthase: metB.
O-Succinyl-L-homoserine <=> L-Homocysteine. O-Succinyl-L-homoserine + Hydrogen sulfide <=> L-Homocysteine + Succinate (R01288, EC 2.5.1.48). Catalysed by cystathionine gamma-synthase: metB.
3-Hydroxyanthranilate <=> Cinnavalininate. 2 3-Hydroxyanthranilate + 4 Oxygen <=> Cinnavalininate + 2 Superoxide + 2 Hydrogen peroxide + 2 H+ (R02670, EC 1.11.1.21, 1.11.1.6). Catalysed by catalase: katE (ECABU_c19880); catalase-peroxidase: katG.
Nicotinate D-ribonucleotide <=> Nicotinate. Nicotinate D-ribonucleotide + Diphosphate + ADP + Orthophosphate <=> Nicotinate + 5-Phospho-alpha-D-ribose 1-diphosphate + ATP + H2O + H+ (R01724, EC 6.3.4.21). Catalysed by nicotinate phosphoribosyltransferase: pncB (ECABU_c09700).
Nicotinate <=> Nicotinamide. Nicotinamide + H2O <=> Nicotinate + Ammonia (R01268, EC 3.5.1.19). Catalysed by nicotinamidase/pyrazinamidase: pncA (ECABU_c20270).
Nicotinate D-ribonucleotide <=> Deamino-NAD+. Deamino-NAD+ + H2O <=> AMP + Nicotinate D-ribonucleotide (R03004, EC 3.6.1.22, 3.6.1.9). Catalysed by NAD+ diphosphatase: nudC (ECABU_c45120); nucleoside triphosphate diphosphatase: ECABU_c30520.
Nicotinate D-ribonucleotide <=> Nicotinate D-ribonucleoside. Nicotinate D-ribonucleotide + H2O <=> Nicotinate D-ribonucleoside + Orthophosphate (R03346, EC 3.1.3.5). Catalysed by 5'-nucleotidase: nagD; 5'/3'-nucleotidase: surE; 5'-nucleotidase / UDP-sugar diphosphatase: ushA.
Nicotinate D-ribonucleoside <=> Nicotinate. Nicotinate D-ribonucleoside + Orthophosphate <=> Nicotinate + alpha-D-Ribose 1-phosphate + H+ (R02295, EC 2.4.2.1). Catalysed by purine-nucleoside phosphorylase: xapA; purine-nucleoside phosphorylase: deoD.
NAD+ <=> NADP+. ATP + NAD+ <=> ADP + NADP+ (R00104, EC 2.7.1.23). Catalysed by NAD+ kinase: yfjB (ECABU_c29160).
NAD+ <=> NADP+. NADPH + NAD+ <=> NADP+ + NADH (R00112, EC 1.6.1.1). Catalysed by NAD(P) transhydrogenase: sthA (ECABU_c44750).
NAD+ <=> Nicotinamide. NAD+ + Histone N6-acetyl-L-lysine + H2O <=> Nicotinamide + Histone-L-lysine + O-Acetyl-ADP-ribose + H+ (R10633, EC 2.3.1.286). Catalysed by NAD-dependent protein deacetylase/lipoamidase: cobB (ECABU_c13340).
NAD+ <=> Nicotinamide. NAD+ + Protein N6-acetyl-L-lysine + H2O <=> Nicotinamide + Protein lysine + O-Acetyl-ADP-ribose + H+ (R10634, EC 2.3.1.286). Catalysed by NAD-dependent protein deacetylase/lipoamidase: cobB.
NAD+ <=> NADP+. NADPH + NAD+ + H+ <=> NADP+ + NADH + H+ (R13176, EC 7.1.1.1). Catalysed by proton-translocating NAD(P)+ transhydrogenase subunit alpha: pntA (ECABU_c17990); proton-translocating NAD(P)+ transhydrogenase subunit beta: pntB (ECABU_c17980).
dGDP <=> dGTP. dGTP + Pyruvate <=> dGDP + Phosphoenolpyruvate (R01858, EC 2.7.1.40). Catalysed by pyruvate kinase: ECABU_c19300, ECABU_c21160.
dGDP <=> dGMP. ATP + dGMP <=> ADP + dGDP (R02090, EC 2.7.4.8). Catalysed by guanylate kinase: ECABU_c41070.
dCDP <=> dCMP. ATP + dCMP <=> ADP + dCDP (R01665, EC 2.7.4.25). Catalysed by CMP/dCMP kinase: cmk.
2-(alpha-D-Mannosyl)-3-phosphoglycerate <=> 2-O-(alpha-D-Mannosyl)-D-glycerate. 2-(alpha-D-Mannosyl)-3-phosphoglycerate + H2O <=> 2-O-(alpha-D-Mannosyl)-D-glycerate + Orthophosphate (R05790, EC 3.1.3.70). Catalysed by mannosyl-3-phosphoglycerate phosphatase: yedP (ECABU_c22150).
L-Galactonate <=> D-Tagaturonate. L-Galactonate + NAD+ <=> D-Tagaturonate + NADH + H+ (R12146, EC 1.1.1.414). Catalysed by L-galactonate 5-dehydrogenase: yjjN (ECABU_c49910).
L-Alanine <=> D-Alanine (R00401, EC 5.1.1.1). Catalysed by alanine racemase: dadX (ECABU_c14560), alr (ECABU_c45820).
Formate <=> CO2. Formate + NAD+ <=> H+ + CO2 + NADH (R00519, EC 1.17.1.9). Catalysed by formate dehydrogenase major subunit: fdoG (ECABU_c43990); formate dehydrogenase iron-sulfur subunit: fdoH (ECABU_c43980); formate dehydrogenase subunit gamma: fdoI (ECABU_c43970).
Formyl-CoA <=> Oxalyl-CoA. Oxalyl-CoA <=> Formyl-CoA + CO2 (R01908, EC 4.1.1.8). Catalysed by oxalyl-CoA decarboxylase: yfdU (ECABU_c26930).
Formyl-CoA + Oxalate <=> Oxalyl-CoA + Formate. Formyl-CoA + Oxalate <=> Formate + Oxalyl-CoA (R07290, EC 2.8.3.16). Catalysed by formyl-CoA transferase: frc (ECABU_c26940).
L-Citrulline <=> L-Arginine. L-Arginine + H2O <=> L-Citrulline + Ammonia (R00552, EC 3.5.3.6). Catalysed by arginine deiminase: ECABU_c48170.
L-Arginine <=> D-Arginine (R00567, EC 5.1.1.10). Catalysed by amino-acid racemase: ygeA.
Indole <=> L-Tryptophan. L-Tryptophan + H2O <=> Indole + Pyruvate + Ammonia (R00673, EC 4.1.99.1). Catalysed by tryptophanase: tnaA (ECABU_c41910).
Indole <=> L-Tryptophan. L-Serine + Indole <=> L-Tryptophan + H2O (R00674, EC 4.2.1.20). Catalysed by tryptophan synthase alpha chain: trpA; tryptophan synthase beta chain: trpB.
3-Dehydroshikimate <=> Shikimate. Shikimate + NAD+ <=> 3-Dehydroshikimate + NADH + H+ (R06847, EC 1.1.1.282). Catalysed by quinate/shikimate dehydrogenase: ydiB.
Pyridoxal phosphate <=> Pyridoxamine phosphate. Pyridoxamine phosphate + H2O + Oxygen <=> Pyridoxal phosphate + Ammonia + Hydrogen peroxide (R00277, EC 1.4.3.5). Catalysed by pyridoxamine 5'-phosphate oxidase: pdxH.
Pyridoxamine phosphate <=> Pyridoxamine. ATP + Pyridoxamine <=> ADP + Pyridoxamine phosphate (R02493, EC 2.7.1.35). Catalysed by pyridoxine kinase: pdxY, pdxK.
D-Glucono-1,5-lactone <=> D-Glucose. D-Glucose + Ubiquinone <=> D-Glucono-1,5-lactone + Ubiquinol (R06620, EC 1.1.5.2). Catalysed by quinoprotein glucose dehydrogenase: gcd (ECABU_c01370).
D-Gluconic acid <=> 6-Phospho-D-gluconate. ATP + D-Gluconic acid <=> ADP + 6-Phospho-D-gluconate (R01737, EC 2.7.1.12). Catalysed by gluconokinase: gntK (ECABU_c38680), idnK (ECABU_c48330).
2-Dehydro-3-deoxy-D-gluconate <=> (4S)-4,6-Dihydroxy-2,5-dioxohexanoate. 2-Dehydro-3-deoxy-D-gluconate + NAD+ <=> (4S)-4,6-Dihydroxy-2,5-dioxohexanoate + NADH + H+ (R01542, EC 1.1.1.127). Catalysed by 2-dehydro-3-deoxy-D-gluconate 5-dehydrogenase: kduD (ECABU_c31410).
O-Phospho-L-serine <=> L-Cysteine. O-Phospho-L-serine + Hydrogen sulfide <=> L-Cysteine + Orthophosphate (R07274, EC 2.5.1.47). Catalysed by cysteine synthase: cysK.
Thiamine <=> Thiamin monophosphate. ATP + Thiamine <=> ADP + Thiamin monophosphate (R02134, EC 2.7.1.89). Catalysed by thiamine kinase: ycfN (ECABU_c13200).
Thymine <=> Thymidine. Thymidine + Orthophosphate <=> Thymine + 2-Deoxy-D-ribose 1-phosphate (R01570, EC 2.4.2.2, 2.4.2.4). Catalysed by thymidine phosphorylase: deoA (ECABU_c50170); purine/pyrimidine-nucleoside phosphorylase: yaiE.
Thymidine <=> dTMP. ATP + Thymidine <=> ADP + dTMP (R01567, EC 2.7.1.21). Catalysed by thymidine kinase: ECABU_c15200.
dTTP <=> dTMP. dTTP + H2O <=> dTMP + Diphosphate (R11323, EC 3.6.1.9, 3.6.1.-). Catalysed by nucleoside triphosphate diphosphatase: ECABU_c30520; nucleoside triphosphate pyrophosphatase: yhdE.
dTMP <=> Thymine. dTMP + H2O <=> Thymine + 2-Deoxy-D-ribose 1-phosphate (R12956, EC 3.2.2.10). Catalysed by pyrimidine/purine-5'-nucleotide nucleosidase: ygdH.
Thymidine <=> dTMP. dTMP + H2O <=> Thymidine + Orthophosphate (R01569, EC 3.1.3.5, 3.1.3.89, 3.1.3.-). Catalysed by 5'-nucleotidase: nagD; 5'/3'-nucleotidase: surE; 5'-deoxynucleotidase: yfbR; pyrimidine 5'-nucleotidase: yjjG; 5'-nucleotidase / UDP-sugar diphosphatase: ushA.
7,8-Diaminononanoate <=> 8-Amino-7-(carboxyamino)nonanoate. 7,8-Diaminononanoate + CO2 <=> 8-Amino-7-(carboxyamino)nonanoate (R12933, EC 6.3.3.3). Catalysed by dethiobiotin synthetase: bioD1, bioD2.
3-Hydroxypimeloyl-CoA <=> 3-Oxopimeloyl-CoA. 3-Hydroxypimeloyl-CoA + NAD+ <=> 3-Oxopimeloyl-CoA + NADH + H+ (R05305, EC 1.1.1.35). Catalysed by 3-hydroxyacyl-CoA dehydrogenase / enoyl-CoA hydratase / 3-hydroxybutyryl-CoA epimerase: fadJ; 3-hydroxyacyl-CoA dehydrogenase / enoyl-CoA hydratase / 3-hydroxybutyryl-CoA epimerase / enoyl-CoA isomerase: fadB.
3-Oxopimeloyl-CoA <=> Glutaryl-CoA. 3-Oxopimeloyl-CoA + CoA <=> Glutaryl-CoA + Acetyl-CoA (R05586, EC 2.3.1.16). Catalysed by acetyl-CoA acyltransferase: fadI, fadA.
Biotin <=> Biotinyl-5'-AMP. ATP + Biotin <=> Diphosphate + Biotinyl-5'-AMP (R01074, EC 6.3.4.15). Catalysed by BirA family transcriptional regulator, biotin operon repressor / biotin---[acetyl-CoA-carboxylase] ligase: birA (ECABU_c44880).
Biotinyl-5'-AMP <=> Holo-[carboxylase]. Biotinyl-5'-AMP + Apo-[carboxylase] <=> AMP + Holo-[carboxylase] (R05145, EC 6.3.4.15). Catalysed by BirA family transcriptional regulator, biotin operon repressor / biotin---[acetyl-CoA-carboxylase] ligase: birA.
Allantoate <=> (S)-Ureidoglycine. Allantoate + H2O <=> (S)-Ureidoglycine + Ammonia + CO2 (R02423, EC 3.5.3.9). Catalysed by allantoate deiminase: allC (ECABU_c05950).
(S)-Ureidoglycine <=> (S)-Ureidoglycolate. (S)-Ureidoglycine + H2O <=> (S)-Ureidoglycolate + Ammonia (R05554, EC 3.5.3.26). Catalysed by (S)-ureidoglycine aminohydrolase: ylbA (ECABU_c05940).
(S)-Ureidoglycolate <=> Urea. (S)-Ureidoglycolate <=> Glyoxylate + Urea (R00776, EC 4.3.2.3). Catalysed by ureidoglycolate lyase: allA (ECABU_c05850).
HCO3- <=> CO2. HCO3- + H+ <=> CO2 + H2O (R10092, EC 4.2.1.1). Catalysed by carbonic anhydrase: yadF (ECABU_c01390).
(S)-Ureidoglycolate <=> Oxalureate. (S)-Ureidoglycolate + NAD+ <=> Oxalureate + NADH + H+ (R02935, EC 1.1.1.350). Catalysed by ureidoglycolate dehydrogenase (NAD+): allD (ECABU_c05960).
(S)-Ureidoglycolate <=> Oxalureate. (S)-Ureidoglycolate + NADP+ <=> Oxalureate + NADPH + H+ (R02936, EC 1.1.1.154). Catalysed by ureidoglycolate dehydrogenase (NAD+): allD.
ADP-glucose <=> alpha-Maltose 1-phosphate. ADP-glucose + D-Glucose 1-phosphate <=> ADP + alpha-Maltose 1-phosphate (R11530, EC 2.4.1.342). Catalysed by alpha-maltose-1-phosphate synthase: ECABU_c23670.
Starch <=> Dextrin. Starch <=> Dextrin + Maltose (R02112, EC 3.2.1.1). Catalysed by alpha-amylase: amyA (ECABU_c21870), malS (ECABU_c40140).
Maltodextrin <=> Maltose. Maltodextrin + H2O <=> Maltose (R11262, EC 3.2.1.1). Catalysed by alpha-amylase: amyA, malS.
Maltose <=> D-Glucose. Maltose + H2O <=> 2 D-Glucose (R00028, EC 3.2.1.20). Catalysed by alpha-glucosidase: malZ.
Maltose <=> D-Glucose. Amylose + n D-Glucose <=> n Maltose (R05196, EC 2.4.1.25). Catalysed by 4-alpha-glucanotransferase: malQ.
Tetrahydrobiopterin <=> 7,8-Dihydrobiopterin. Tetrahydrobiopterin + NADP+ <=> 7,8-Dihydrobiopterin + NADPH + H+ (R11765, EC 1.5.1.3). Catalysed by dihydrofolate reductase: folA.

Name of this pathway: Metabolic pathways - Escherichia coli ABU 83972
KEGG pathway eab01100
